One subsystem of GCA_001077535.2 (dienerlab/2026_strain_course), a genome-scale metabolic model of an organism or community that the file does not name: 3 reactions and 1 gene.

1. ATP:D-mannose 6-phosphotransferase, EC 2.7.1.1, 2.7.1.2
   ATP + D-Mannose -> H+ + ADP + D-mannose-6-phosphate  (cytosol)

2. D-mannose-6-phosphate aldose-ketose-isomerase, EC 5.3.1.8
   D-mannose-6-phosphate <-> D-fructose-6-phosphate  (cytosol)
   Genes: CP011968_1_2449

3. D-mannose-6-phosphate aldose-ketose-isomerase, EC 5.3.1.8
   D-mannose-6-phosphate <-> 6-O-phosphonato-beta-D-fructofuranose  (cytosol)
   Genes: CP011968_1_2449

Subsystem: PWY3O-1743